One subsystem of AGORA2 Acinetobacter baumannii IS 251, a genome-scale metabolic model of Acinetobacter baumannii IS 251, version 2.01: 7 reactions and 9 genes.

1. N-acetylglutamate synthase, EC 2.3.1.1
   Acetyl-CoA + L-glutamate => N-acetyl-L-glutamate(2-) + Coenzyme A + proton  (cytosol)
   Genes: 903906.3.3506_19_1.peg or 903906.3.3506_19_1.peg or 903906.3.359_1.peg or 903906.3.41_1.peg

2. Acetylornithine deacetylase, reversible, EC 3.5.1.14, 3.5.1.16
   N(2)-acetyl-L-ornithine + Water <=> Acetate + Ornithine  (cytosol)
   Genes: 903906.3.2208_10.peg or 903906.3.2347_14.peg or 903906.3.599_8.peg or 903906.3.712_10.peg

3. ornithine carbamoyltransferase, EC 2.1.3.3
   Carbamoyl phosphate + Ornithine <=> L-citrulline + proton + hydrogenphosphate  (cytosol)
   Genes: 903906.3.546_21.peg

4. Ornithine Decarboxylase, EC 4.1.1.17
   proton + Ornithine => Carbon dioxide + Putrescine  (cytosol)

5. Spermidine Synthase, EC 2.5.1.16
   S-Adenosylmethioninamine + Putrescine => 5-Methylthioadenosine + proton + Spermidine  (cytosol)

6. N-acetyl-g-glutamyl-phosphate reductase, EC 1.2.1.38
   2-acetamido-5-oxopentanoate + Nicotinamide adenine dinucleotide phosphate + hydrogenphosphate <=> N-acetyl-L-gamma-glutamyl phosphate(3-) + proton + Nicotinamide adenine dinucleotide phosphate - reduced  (cytosol)
   Genes: 903906.3.943.peg

7. L-Glutamate 5-Semialdehyde Dehydratase (Spontaneous)
   L-Glutamate 5-semialdehyde => 1-Pyrroline-5-carboxylate + Water + proton  (cytosol)

Subsystem: Urea cycle